GintestinalisAssemblageBGS (maureencarey/paradigm): Transport
Organism: an organism or community that the file does not name
68 reactions and 16 genes.
The model file names no subsystems; reactions are grouped by the subsystem or pathway that their identifiers have in BiGG, VMH, KEGG or MetaCyc, so a group may be only a fragment of its pathway.

1. Inositol transport in via proton symport (INSTt2)
   H+ [extracellular] + Myo-Inositol [extracellular] => H+ [cytoplasm] + Myo-Inositol [cytoplasm]
   Genes: GL50581_1661-t26_1-p1

2. D-fructose transport via PEP:Pyr PTS (FRUpts)
   D-Fructose [extracellular] + Phosphoenolpyruvate [cytoplasm] => D-Fructose 1-phosphate [cytoplasm] + Pyruvate [cytoplasm]
   Genes: GL50581_4299-t26_1-p1

3. Molybdate transport via ABC system (MOBDabc), EC 3.6.3.29
   ATP [cytoplasm] + H2O [cytoplasm] + Molybdate [extracellular] => ADP [cytoplasm] + H+ [cytoplasm] + Molybdate [cytoplasm] + Phosphate [cytoplasm]
   Genes: GL50581_737-t26_1-p1

4. Sulfate transport via ABC system (SULabc), EC 3.6.3.25
   ATP [cytoplasm] + H2O [cytoplasm] + Sulfate [extracellular] => ADP [cytoplasm] + H+ [cytoplasm] + Phosphate [cytoplasm] + Sulfate [cytoplasm]
   Genes: GL50581_2283-t26_1-p1 or GL50581_737-t26_1-p1

5. Thiosulfate transport via ABC system (TSULabc), EC 3.6.3.25
   ATP [cytoplasm] + H2O [cytoplasm] + Thiosulfate [extracellular] => ADP [cytoplasm] + H+ [cytoplasm] + Phosphate [cytoplasm] + Thiosulfate [cytoplasm]
   Genes: GL50581_2283-t26_1-p1 or GL50581_737-t26_1-p1

6. D-methionine transport via ABC system (METDabc)
   ATP [cytoplasm] + H2O [cytoplasm] + D-Methionine [extracellular] => ADP [cytoplasm] + H+ [cytoplasm] + D-Methionine [cytoplasm] + Phosphate [cytoplasm]
   Genes: GL50581_453-t26_1-p1

7. Proline betaine transport in via ABC system (PROLBabc), EC 3.6.3.32
   ATP [cytoplasm] + H2O [cytoplasm] + Proline betaine [extracellular] => ADP [cytoplasm] + H+ [cytoplasm] + Phosphate [cytoplasm] + Proline betaine [cytoplasm]
   Genes: GL50581_3481-t26_1-p1

8. Phosphate transport via ABC system (PIabc), EC 3.6.3.27
   ATP [cytoplasm] + H2O [cytoplasm] + Phosphate [extracellular] => ADP [cytoplasm] + H+ [cytoplasm] + 2 Phosphate [cytoplasm]
   Genes: GL50581_2316-t26_1-p1

9. Spermidine transport via ABC system (SPMDabc), EC 3.6.3.31
   ATP [cytoplasm] + H2O [cytoplasm] + Spermidine [extracellular] => ADP [cytoplasm] + H+ [cytoplasm] + Phosphate [cytoplasm] + Spermidine [cytoplasm]
   Genes: GL50581_737-t26_1-p1 or GL50581_826-t26_1-p1

10. Iron (III) transport via ABC system (FE3abc), EC 3.6.3.30
   ATP [cytoplasm] + Iron (Fe3+) [extracellular] + H2O [cytoplasm] => ADP [cytoplasm] + Iron (Fe3+) [cytoplasm] + H+ [cytoplasm] + Phosphate [cytoplasm]
   Genes: GL50581_1742-t26_1-p1

11. Putrescine transport via ABC system (PTRCabc), EC 3.6.3.31
   ATP [cytoplasm] + H2O [cytoplasm] + Putrescine [extracellular] => ADP [cytoplasm] + H+ [cytoplasm] + Phosphate [cytoplasm] + Putrescine [cytoplasm]
   Genes: GL50581_826-t26_1-p1

12. Na+/K+ Exchanging ATPase (NaKt_1), EC 3.6.3.9
   ATP [cytoplasm] + H2O [cytoplasm] + Potassium [extracellular] + Sodium [cytoplasm] => ADP [cytoplasm] + H+ [cytoplasm] + Potassium [cytoplasm] + Sodium [extracellular] + Phosphate [cytoplasm]
   Genes: GL50581_28-t26_1-p1

13. Inositol transport in via ABC transport (INSTabc)
   ATP [cytoplasm] + H2O [cytoplasm] + Myo-Inositol [extracellular] => ADP [cytoplasm] + H+ [cytoplasm] + Myo-Inositol [cytoplasm] + Phosphate [cytoplasm]
   Genes: GL50581_1717-t26_1-p1

14. Arsenobetaine transport in via ABC system (ARSENBabc)
   ARSENOBETAINE C5H11AsO2 [extracellular] + ATP [cytoplasm] + H2O [cytoplasm] => ADP [cytoplasm] + ARSENOBETAINE C5H11AsO2 [cytoplasm] + H+ [cytoplasm] + Phosphate [cytoplasm]
   Genes: GL50581_3481-t26_1-p1

15. Calcium efflux  via ABC system (CA2abc1), EC 3.6.3.8
   ATP [cytoplasm] + Calcium [cytoplasm] + H2O [cytoplasm] => ADP [cytoplasm] + Calcium [extracellular] + H+ [cytoplasm] + Phosphate [cytoplasm]
   Genes: GL50581_4551-t26_1-p1

16. Ferrichrome transport via ABC system (FERRICHabc)
   ATP [cytoplasm] + Ferrichrome C24H38FeN9O11 [extracellular] + H2O [cytoplasm] => ADP [cytoplasm] + Ferrichrome C24H38FeN9O11 [cytoplasm] + H+ [cytoplasm] + Phosphate [cytoplasm]
   Genes: GL50581_2438-t26_1-p1 or GL50581_826-t26_1-p1

17. Cobalt transport via ABC system (COabc)
   ATP [cytoplasm] + Co2+ [extracellular] + H2O [cytoplasm] => ADP [cytoplasm] + Co2+ [cytoplasm] + H+ [cytoplasm] + Phosphate [cytoplasm]
   Genes: GL50581_2438-t26_1-p1

18. L-proline transport via ABC system (PROabc)
   ATP [cytoplasm] + H2O [cytoplasm] + L-Proline [extracellular] => ADP [cytoplasm] + H+ [cytoplasm] + Phosphate [cytoplasm] + L-Proline [cytoplasm]
   Genes: GL50581_2283-t26_1-p1

19. L-glutamine transport via ABC system (GLNabc), EC 3.6.3.21
   ATP [cytoplasm] + L-Glutamine [extracellular] + H2O [cytoplasm] => ADP [cytoplasm] + L-Glutamine [cytoplasm] + H+ [cytoplasm] + Phosphate [cytoplasm]
   Genes: GL50581_2283-t26_1-p1

20. Taurine transport via ABC system (TAURabc), EC 3.6.3.36
   ATP [cytoplasm] + H2O [cytoplasm] + Taurine C2H7NO3S [extracellular] => ADP [cytoplasm] + H+ [cytoplasm] + Phosphate [cytoplasm] + Taurine C2H7NO3S [cytoplasm]
   Genes: GL50581_1742-t26_1-p1

21. Ferroxamine transport via ABC system (FERXAabc)
   ATP [cytoplasm] + Ferroxamine C25H46FeN6O8 [extracellular] + H2O [cytoplasm] => ADP [cytoplasm] + Ferroxamine C25H46FeN6O8 [cytoplasm] + H+ [cytoplasm] + Phosphate [cytoplasm]
   Genes: GL50581_2438-t26_1-p1

22. Iron (II) transport via ABC system (FE2abc)
   ATP [cytoplasm] + Fe2+ [extracellular] + H2O [cytoplasm] => ADP [cytoplasm] + Fe2+ [cytoplasm] + H+ [cytoplasm] + Phosphate [cytoplasm]
   Genes: GL50581_3962-t26_1-p1

23. Glycine betaine transport via ABC system (GLYBabc)
   ATP [cytoplasm] + Glycine betaine [extracellular] + H2O [cytoplasm] => ADP [cytoplasm] + Glycine betaine [cytoplasm] + H+ [cytoplasm] + Phosphate [cytoplasm]
   Genes: GL50581_2283-t26_1-p1 or GL50581_3481-t26_1-p1

24. L-methionine transport via ABC system (METabc)
   ATP [cytoplasm] + H2O [cytoplasm] + L-Methionine [extracellular] => ADP [cytoplasm] + H+ [cytoplasm] + L-Methionine [cytoplasm] + Phosphate [cytoplasm]
   Genes: GL50581_453-t26_1-p1

25. Magnesium transport via ABC system (MG2abc), EC 3.6.3.2
   ATP [cytoplasm] + H2O [cytoplasm] + Magnesium [extracellular] => ADP [cytoplasm] + H+ [cytoplasm] + Magnesium [cytoplasm] + Phosphate [cytoplasm]
   Genes: GL50581_4551-t26_1-p1

26. Nickel transport via ABC system (NIabc), EC 3.6.3.24
   ATP [cytoplasm] + H2O [cytoplasm] + Nickel [extracellular] => ADP [cytoplasm] + H+ [cytoplasm] + Nickel [cytoplasm] + Phosphate [cytoplasm]
   Genes: GL50581_453-t26_1-p1

27. H+-exporting ATPase (ATPS1), EC 3.6.3.6
   ATP [cytoplasm] + H2O [cytoplasm] + H+ [cytoplasm] => ADP [cytoplasm] + 2 H+ [extracellular] + Phosphate [cytoplasm]
   Genes: GL50581_3409-t26_1-p1

28. Cadmium transport out via ABC system (CD2abc1), EC 3.6.3.46, 3.6.3.3
   ATP [cytoplasm] + Cadmium [cytoplasm] + H2O [cytoplasm] => ADP [cytoplasm] + Cadmium [extracellular] + H+ [cytoplasm] + Phosphate [cytoplasm]
   Genes: GL50581_28-t26_1-p1

29. Hexadecanoate transport via proton symport (HDCAt2)
   H+ [extracellular] + Hexadecanoate (n-C16:0) [extracellular] => H+ [cytoplasm] + Hexadecanoate (n-C16:0) [cytoplasm]

30. Maltohexaose transport via ABC system (MALTHXabc)
   ATP [cytoplasm] + H2O [cytoplasm] + Maltohexaose [extracellular] => ADP [cytoplasm] + H+ [cytoplasm] + Maltohexaose [cytoplasm] + Phosphate [cytoplasm]

31. Sodium proton antiporter (H:NA is 2) (NAt3_2)
   2 H+ [extracellular] + Sodium [cytoplasm] => 2 H+ [cytoplasm] + Sodium [extracellular]

32. Manganese transport via ABC system (MNabc), EC 3.6.3.35
   ATP [cytoplasm] + H2O [cytoplasm] + Manganese [extracellular] => ADP [cytoplasm] + H+ [cytoplasm] + Manganese [cytoplasm] + Phosphate [cytoplasm]

33. Heme transport via ABC system (HEMEti), EC 3.6.3.41
   ATP [cytoplasm] + H2O [cytoplasm] + Protoheme C34H30FeN4O4 [extracellular] => ADP [cytoplasm] + H+ [cytoplasm] + Protoheme C34H30FeN4O4 [cytoplasm] + Phosphate [cytoplasm]

34. Choline transport via ABC system (CHLabc)
   ATP [cytoplasm] + Choline [extracellular] + H2O [cytoplasm] => ADP [cytoplasm] + Choline [cytoplasm] + H+ [cytoplasm] + Phosphate [cytoplasm]

35. Maltotriose transport via ABC system (MALTTRabc), EC 3.6.3
   ATP [cytoplasm] + H2O [cytoplasm] + Maltotriose [extracellular] => ADP [cytoplasm] + H+ [cytoplasm] + Maltotriose [cytoplasm] + Phosphate [cytoplasm]

36. D-glucose transport via ABC system (GLCabc), EC 3.6.3.17
   ATP [cytoplasm] + D-Glucose [extracellular] + H2O [cytoplasm] => ADP [cytoplasm] + D-Glucose [cytoplasm] + H+ [cytoplasm] + Phosphate [cytoplasm]

37. Maltose transport via ABC system (MALTabc), EC 3.6.3.19
   ATP [cytoplasm] + H2O [cytoplasm] + Maltose [extracellular] => ADP [cytoplasm] + H+ [cytoplasm] + Maltose [cytoplasm] + Phosphate [cytoplasm]

38. Galactitol transport via PEP:Pyr PTS (GALTpts)
   Galactitol [extracellular] + Phosphoenolpyruvate [cytoplasm] => Galactitol 1-phosphate [cytoplasm] + Pyruvate [cytoplasm]

39. ATP synthase three protons for one ATP (ATPS3r)
   ADP [cytoplasm] + 3 H+ [extracellular] + Phosphate [cytoplasm] => ATP [cytoplasm] + H2O [cytoplasm] + 2 H+ [cytoplasm]

40. L-alanine transport via ABC system (ALAabc)
   L-Alanine [extracellular] + ATP [cytoplasm] + H2O [cytoplasm] => ADP [cytoplasm] + L-Alanine [cytoplasm] + H+ [cytoplasm] + Phosphate [cytoplasm]

41. D-glucosamine transport via PEP:Pyr PTS (GAMpts)
   D-Glucosamine [extracellular] + Phosphoenolpyruvate [cytoplasm] => D-Glucosamine 6-phosphate [cytoplasm] + Pyruvate [cytoplasm]

42. Crotonobetaine transport in via ABC system (CTBTabc)
   ATP [cytoplasm] + Crotonobetaine [extracellular] + H2O [cytoplasm] => ADP [cytoplasm] + Crotonobetaine [cytoplasm] + H+ [cytoplasm] + Phosphate [cytoplasm]

43. L-isoleucine transport via ABC system (ILEabc)
   ATP [cytoplasm] + H2O [cytoplasm] + L-Isoleucine [extracellular] => ADP [cytoplasm] + H+ [cytoplasm] + L-Isoleucine [cytoplasm] + Phosphate [cytoplasm]

44. Bicarbonate transport via ABC (HCO3abc)
   ATP [cytoplasm] + H2O [cytoplasm] + Bicarbonate [extracellular] => ADP [cytoplasm] + H+ [cytoplasm] + Bicarbonate [cytoplasm] + Phosphate [cytoplasm]

45. Sucrose transport via PEP:Pyr PTS (SUCpts)
   Phosphoenolpyruvate [cytoplasm] + Sucrose [extracellular] => Pyruvate [cytoplasm] + Sucrose 6-phosphate [cytoplasm]

46. D-glucose transport via PEP:Pyr PTS (GLCpts)
   D-Glucose [extracellular] + Phosphoenolpyruvate [cytoplasm] => D-Glucose 6-phosphate [cytoplasm] + Pyruvate [cytoplasm]

47. L-carnitine transport via ABC system (CRNabc)
   ATP [cytoplasm] + L-Carnitine [extracellular] + H2O [cytoplasm] => ADP [cytoplasm] + L-Carnitine [cytoplasm] + H+ [cytoplasm] + Phosphate [cytoplasm]

48. Arbutin transport via PEPPyr PTS (ARBTpts)
   Arbutin [extracellular] + Phosphoenolpyruvate [cytoplasm] => Arbutin 6-phosphate [cytoplasm] + Pyruvate [cytoplasm]

49. L-histidine transport via ABC system (HISabc), EC 3.6.3.21
   ATP [cytoplasm] + H2O [cytoplasm] + L-Histidine [extracellular] => ADP [cytoplasm] + H+ [cytoplasm] + L-Histidine [cytoplasm] + Phosphate [cytoplasm]

50. D-mannose transport via PEP:Pyr PTS (MANpts)
   D-Mannose [extracellular] + Phosphoenolpyruvate [cytoplasm] => D-Mannose 6-phosphate [cytoplasm] + Pyruvate [cytoplasm]

51. Choline sulfate transport in via ABC system (CHOLSabc_1)
   ATP [cytoplasm] + Choline sulfate [extracellular] + H2O [cytoplasm] => ADP [cytoplasm] + Choline sulfate [cytoplasm] + H+ [cytoplasm] + Phosphate [cytoplasm]

52. Trehalose transport via PEP:Pyr PTS (TREpts), EC 2.7.1.69
   Phosphoenolpyruvate [cytoplasm] + Trehalose [extracellular] => Pyruvate [cytoplasm] + Alpha,alpha'-Trehalose 6-phosphate [cytoplasm]

53. D-xylose transport in via proton symport (XYLt2)
   H+ [extracellular] + D-Xylose [extracellular] => H+ [cytoplasm] + D-Xylose [cytoplasm]

54. Manganese transport in via proton symport (MNt2)
   H+ [extracellular] + Manganese [extracellular] => H+ [cytoplasm] + Manganese [cytoplasm]

55. L-leucine transport via ABC system (LEUabc)
   ATP [cytoplasm] + H2O [cytoplasm] + L-Leucine [extracellular] => ADP [cytoplasm] + H+ [cytoplasm] + L-Leucine [cytoplasm] + Phosphate [cytoplasm]

56. L-valine transport via ABC system (VALabc)
   ATP [cytoplasm] + H2O [cytoplasm] + L-Valine [extracellular] => ADP [cytoplasm] + H+ [cytoplasm] + Phosphate [cytoplasm] + L-Valine [cytoplasm]

57. N-Acetyl-D-glucosamine transport via PEP:Pyr PTS (ACGApts)
   N-Acetyl-D-glucosamine [extracellular] + Phosphoenolpyruvate [cytoplasm] => N-Acetyl-D-glucosamine 6-phosphate [cytoplasm] + Pyruvate [cytoplasm]

58. L-cysteine transport via ABC system (CYSabc), EC 3.6.3.21
   ATP [cytoplasm] + L-Cysteine [extracellular] + H2O [cytoplasm] => ADP [cytoplasm] + L-Cysteine [cytoplasm] + H+ [cytoplasm] + Phosphate [cytoplasm]

59. Maltose transport via PEP:Pyr PTS (MALTpts)
   Maltose [extracellular] + Phosphoenolpyruvate [cytoplasm] => Maltose 6'-phosphate [cytoplasm] + Pyruvate [cytoplasm]

60. Mannitol transport via PEP:Pyr PTS (MNLpts)
   D-Mannitol [extracellular] + Phosphoenolpyruvate [cytoplasm] => D-Mannitol 1-phosphate [cytoplasm] + Pyruvate [cytoplasm]

61. Zinc transport via ABC system (ZNabc), EC 3.6.3.5
   ATP [cytoplasm] + H2O [cytoplasm] + Zinc [extracellular] => ADP [cytoplasm] + H+ [cytoplasm] + Phosphate [cytoplasm] + Zinc [cytoplasm]

62. Chitobiose transport via PTS (CHITOBptsc)
   Chitobiose [extracellular] + Phosphoenolpyruvate [cytoplasm] => Chitobiose-6-phosphate [cytoplasm] + Pyruvate [cytoplasm]
   Genes: GL50581_3254-t26_1-p1 or GL50581_4299-t26_1-p1

63. Protein_t
   protein [cytosol] => protein [extracellular]

64. NADH: quinone oxidoreductas, NQR-type (NADHNQRc)
   4 H+ [cytoplasm] + Sodium [cytoplasm] + Nicotinamide adenine dinucleotide - reduced [cytoplasm] + Ubiquinone-8 [cytoplasm] => 3 H+ [extracellular] + Sodium [extracellular] + Nicotinamide adenine dinucleotide [cytoplasm] + Ubiquinol-8 [cytoplasm]

65. Acetoin transport via ABC system (ACTNabc)
   R Acetoin [extracellular] + ATP [cytoplasm] + H2O [cytoplasm] => R Acetoin [cytoplasm] + ADP [cytoplasm] + H+ [cytoplasm] + Phosphate [cytoplasm]
   Genes: GL50581_1742-t26_1-p1 and GL50581_2438-t26_1-p1

66. Acetoin efflux  via ABC system (ACTNabc1)
   R Acetoin [cytoplasm] + ATP [cytoplasm] + H2O [cytoplasm] => R Acetoin [extracellular] + ADP [cytoplasm] + H+ [cytoplasm] + Phosphate [cytoplasm]
   Genes: GL50581_1742-t26_1-p1 and GL50581_2438-t26_1-p1

67. Copper export via ATPase (Cut1), EC 3.6.3.4
   ATP [cytoplasm] + Copper [cytoplasm] + H2O [cytoplasm] => ADP [cytoplasm] + Copper [extracellular] + H+ [cytoplasm] + Phosphate [cytoplasm]

68. Copper transport via ABC system (Cuabc), EC 3.6.3.4
   ATP [cytoplasm] + Copper [extracellular] + H2O [cytoplasm] => ADP [cytoplasm] + Copper [cytoplasm] + H+ [cytoplasm] + Phosphate [cytoplasm]

Genes: GL50581_1661-t26_1-p1, GL50581_4299-t26_1-p1, GL50581_737-t26_1-p1, GL50581_2283-t26_1-p1, GL50581_453-t26_1-p1, GL50581_1742-t26_1-p1, GL50581_2438-t26_1-p1, GL50581_3481-t26_1-p1, GL50581_2316-t26_1-p1, GL50581_826-t26_1-p1, GL50581_28-t26_1-p1, GL50581_1717-t26_1-p1, GL50581_4551-t26_1-p1, GL50581_3962-t26_1-p1, GL50581_3409-t26_1-p1, GL50581_3254-t26_1-p1